Streptomycin biosynthesis in an organism or community that the file does not name
Subsystem of HOT1A3_Genbank_annotations_parsed_by_Pathway_Tools_nogap_model_SEED_model (wosnat/HOT1A3-model), a genome-scale metabolic model of an organism or community that the file does not name. It holds 6 reactions and 6 genes.
The model file names no subsystems; reactions are grouped by the subsystem or pathway that their identifiers have in BiGG, VMH, KEGG or MetaCyc, so a group may be only a fragment of its pathway.

1. ATP:D-glucose 6-phosphotransferase, EC 2.7.1.1, 2.7.1.2
   ATP + D-Glucose <=> ADP + H+ + D-glucose-6-phosphate  (cytosol_0)
   Genes: ACZ81_RS11740

2. dTTP:alpha-D-glucose-1-phosphate thymidylyltransferase, EC 2.7.7.24
   Glucose-1-phosphate + TTP => PPi + dTDPglucose  (cytosol_0)
   Genes: ACZ81_RS17055

3. dTDPglucose 4,6-hydro-lyase, EC 4.2.1.46
   dTDPglucose => H2O + dTDP-4-oxo-6-deoxy-D-glucose  (cytosol_0)
   Genes: ACZ81_RS17040

4. dTDP-4-dehydro-6-deoxy-D-glucose 3,5-epimerase, EC 5.1.3.13
   dTDP-4-oxo-6-deoxy-D-glucose <=> dTDP-4-oxo-L-rhamnose  (cytosol_0)
   Genes: ACZ81_RS17050

5. dTDP-6-deoxy-L-mannose:NADP+ 4-oxidoreductase, EC 1.1.1.133
   NADP + dTDP-rhamnose <=> NADPH + H+ + dTDP-4-oxo-L-rhamnose  (cytosol_0)
   Genes: ACZ81_RS17045

6. 1D myo Inositol 3 phosphate phosphohydrolase, EC 3.1.3.25
   H2O + Inositol 3-phosphate => Phosphate + L-Inositol  (cytosol_0)
   Genes: ACZ81_RS13565

Genes: ACZ81_RS11740, ACZ81_RS17050, ACZ81_RS17040, ACZ81_RS17055, ACZ81_RS13565, ACZ81_RS17045